# Valine, leucine and isoleucine biosynthesis - Enterobacter cloacae ECNIH2
KEGG pathway ecle00290
Organism: Enterobacter cloacae ECNIH2 (Prokaryotes > Bacteria > Enterobacteria > Enterobacter)
Derived from the reference map by orthology, which does not show that the pathway is active here.
Class: Metabolism > Amino acid metabolism

[Valine/isoleucine biosynthesis, pyruvate => valine / 2-oxobutanoate => isoleucine (module M00019, complete in this genome)]
(1) Pyruvate => (S)-2-Acetolactate. (S)-2-Acetolactate + CO2 <=> 2 Pyruvate (R00226, EC 2.2.1.6). Catalysed by acetolactate synthase I/II/III large subunit: ECNIH2_18955, ECNIH2_22775, ECNIH2_06525, ECNIH2_00635, ECNIH2_04525; acetolactate synthase I/III small subunit: ECNIH2_00640, ilvH (ECNIH2_04530); acetolactate synthase II small subunit: ilvM (ECNIH2_22770).
(2) (S)-2-Acetolactate <=> 3-Hydroxy-3-methyl-2-oxobutanoic acid (R05071, EC 1.1.1.86). Catalysed by ketol-acid reductoisomerase: ECNIH2_22745.
(3) 3-Hydroxy-3-methyl-2-oxobutanoic acid <=> (R)-2,3-Dihydroxy-3-methylbutanoate. (R)-2,3-Dihydroxy-3-methylbutanoate + NADP+ <=> 3-Hydroxy-3-methyl-2-oxobutanoic acid + NADPH + H+ (R04440, EC 1.1.1.86). Catalysed by ketol-acid reductoisomerase: ECNIH2_22745.
* Alternative to steps 2-3: (S)-2-Acetolactate => (R)-2,3-Dihydroxy-3-methylbutanoate. (R)-2,3-Dihydroxy-3-methylbutanoate + NADP+ <=> (S)-2-Acetolactate + NADPH + H+ (R04439, EC 1.1.1.86). Catalysed by ketol-acid reductoisomerase: ECNIH2_22745.
(4) (R)-2,3-Dihydroxy-3-methylbutanoate => 3-Methyl-2-oxobutanoic acid. (R)-2,3-Dihydroxy-3-methylbutanoate <=> 3-Methyl-2-oxobutanoic acid + H2O (R04441, EC 4.2.1.9). Catalysed by dihydroxy-acid dehydratase: ECNIH2_22760.
(5) 3-Methyl-2-oxobutanoic acid => L-Valine. L-Valine + 2-Oxoglutarate <=> 3-Methyl-2-oxobutanoic acid + L-Glutamate (R01214, EC 2.6.1.42). Catalysed by branched-chain amino acid aminotransferase: ECNIH2_22765.
(6) New starting compound: 2-Oxobutanoate => (S)-2-Aceto-2-hydroxybutanoate. Pyruvate + 2-Oxobutanoate <=> (S)-2-Aceto-2-hydroxybutanoate + CO2 (R08648, EC 2.2.1.6). Catalysed by acetolactate synthase I/II/III large subunit: ECNIH2_18955, ECNIH2_22775, ECNIH2_06525, ECNIH2_00635, ECNIH2_04525; acetolactate synthase I/III small subunit: ECNIH2_00640, ilvH; acetolactate synthase II small subunit: ilvM.
(7) (S)-2-Aceto-2-hydroxybutanoate <=> (R)-3-Hydroxy-3-methyl-2-oxopentanoate (R05069, EC 1.1.1.86). Catalysed by ketol-acid reductoisomerase: ECNIH2_22745.
(8) (R)-3-Hydroxy-3-methyl-2-oxopentanoate <=> (R)-2,3-Dihydroxy-3-methylpentanoate. (R)-2,3-Dihydroxy-3-methylpentanoate + NADP+ <=> (R)-3-Hydroxy-3-methyl-2-oxopentanoate + NADPH + H+ (R05068, EC 1.1.1.86). Catalysed by ketol-acid reductoisomerase: ECNIH2_22745.
(9) (R)-2,3-Dihydroxy-3-methylpentanoate => (S)-3-Methyl-2-oxopentanoic acid. (R)-2,3-Dihydroxy-3-methylpentanoate <=> (S)-3-Methyl-2-oxopentanoic acid + H2O (R05070, EC 4.2.1.9). Catalysed by dihydroxy-acid dehydratase: ECNIH2_22760.
(10) (S)-3-Methyl-2-oxopentanoic acid => L-Isoleucine. L-Isoleucine + 2-Oxoglutarate <=> (S)-3-Methyl-2-oxopentanoic acid + L-Glutamate (R02199, EC 2.6.1.42). Catalysed by branched-chain amino acid aminotransferase: ECNIH2_22765.

[Leucine biosynthesis, 2-oxoisovalerate => 2-oxoisocaproate (module M00432, complete in this genome)]
(1) 3-Methyl-2-oxobutanoic acid + Acetyl-CoA => alpha-Isopropylmalate. alpha-Isopropylmalate + CoA <=> Acetyl-CoA + 3-Methyl-2-oxobutanoic acid + H2O (R01213, EC 2.3.3.13). Catalysed by 2-isopropylmalate synthase: ECNIH2_17820, ECNIH2_04515.
(2) alpha-Isopropylmalate <=> (2R,3S)-3-Isopropylmalate. alpha-Isopropylmalate <=> 2-Isopropylmaleate + H2O (R03968, EC 4.2.1.33). Catalysed by 3-isopropylmalate/(R)-2-methylmalate dehydratase large subunit: ECNIH2_04505; 3-isopropylmalate/(R)-2-methylmalate dehydratase small subunit: leuD (ECNIH2_04500). Then: (2R,3S)-3-Isopropylmalate <=> 2-Isopropylmaleate + H2O (R04001, EC 4.2.1.33). Catalysed by 3-isopropylmalate/(R)-2-methylmalate dehydratase large subunit: ECNIH2_04505; 3-isopropylmalate/(R)-2-methylmalate dehydratase small subunit: leuD.
(3) (2R,3S)-3-Isopropylmalate => 4-Methyl-2-oxopentanoate. (2R,3S)-3-Isopropylmalate + NAD+ <=> (2S)-2-Isopropyl-3-oxosuccinate + NADH + H+ (R04426, EC 1.1.1.85). Catalysed by 3-isopropylmalate dehydrogenase: ECNIH2_04510. Then: 4-Methyl-2-oxopentanoate + CO2 <=> (2S)-2-Isopropyl-3-oxosuccinate (R01652). Non-enzymatic.

[Isoleucine biosynthesis, pyruvate => 2-oxobutanoate (module M00535, partly present)]
(1) Pyruvate => (R)-2-Methylmalate. Reaction R07399. No gene is listed for this step.
(2) (R)-2-Methylmalate => 2-Methylmaleate. (R)-2-Methylmalate <=> 2-Methylmaleate + H2O (R03896, EC 4.2.1.35). Catalysed by 3-isopropylmalate/(R)-2-methylmalate dehydratase large subunit: ECNIH2_04505; 3-isopropylmalate/(R)-2-methylmalate dehydratase small subunit: leuD.
(3) 2-Methylmaleate => D-erythro-3-Methylmalate. 2-Methylmaleate + H2O <=> D-erythro-3-Methylmalate (R03898, EC 4.2.1.35). Catalysed by 3-isopropylmalate/(R)-2-methylmalate dehydratase large subunit: ECNIH2_04505; 3-isopropylmalate/(R)-2-methylmalate dehydratase small subunit: leuD.
(4) D-erythro-3-Methylmalate => 2-Oxobutanoate. 2-Oxobutanoate + CO2 + NADH + H+ <=> D-erythro-3-Methylmalate + NAD+ (R00994, EC 1.1.1.85). Catalysed by 3-isopropylmalate dehydrogenase: ECNIH2_04510.

[Further reactions]
* L-Threonine => 2-Oxobutanoate. L-Threonine <=> 2-Oxobutanoate + Ammonia (R00996, EC 4.3.1.19). Catalysed by threonine dehydratase: ECNIH2_22755, ECNIH2_20430.
* 3-Methyl-2-oxobutanoic acid <=> L-Valine. L-Valine + Pyruvate <=> 3-Methyl-2-oxobutanoic acid + L-Alanine (R01215, EC 2.6.1.66). Catalysed by valine--pyruvate aminotransferase: avtA (ECNIH2_22580); alanine-synthesizing transaminase: ECNIH2_16025.
* L-Leucine <=> 4-Methyl-2-oxopentanoate. L-Leucine + 2-Oxoglutarate <=> 4-Methyl-2-oxopentanoate + L-Glutamate (R01090, EC 2.6.1.42). Catalysed by branched-chain amino acid aminotransferase: ECNIH2_22765.

[Modules complete in this genome]
* Valine/isoleucine biosynthesis, pyruvate => valine / 2-oxobutanoate => isoleucine (M00019)
* Isoleucine biosynthesis, threonine => 2-oxobutanoate => isoleucine (M00570)
* Leucine biosynthesis, 2-oxoisovalerate => 2-oxoisocaproate (M00432)
